One subsystem of Path2Models BMID000000140270, a genome-scale metabolic model of Erwinia pyrifoliae (strain Ep1/96): 19 reactions and 18 genes.
The model assigns no subsystems; reactions are grouped by the KEGG pathway of their KEGG reaction, so a group may be only a fragment of its pathway. Arrows are two-way because the pipeline did not curate directions.

reaction | equation | compartment | EC | gene rule | PMID
D-fructose-1,6-bisphosphate D-glyceraldehyde-3-phosphate-lyase (glycerone-phosphate-forming) | D-fructofuranose 1,6-bisphosphate(4-) <=> D-glyceraldehyde 3-phosphate + glycerone phosphate | intracellular | 4.1.2.13 | EpC_29650 | -
D-glyceraldehyde-3-phosphate:NAD+ oxidoreductase (phosphorylating) | H(+) + NADH(2-) + 3-phosphonato-D-glyceroyl phosphate(4-) <=> D-glyceraldehyde 3-phosphate + NAD(+) + phosphate | intracellular | 1.2.1.12, 1.2.1.13, 1.2.1.59 | EpC_16320 | -
D-glyceraldehyde-3-phosphate aldose-ketose-isomerase | glycerone phosphate <=> D-glyceraldehyde 3-phosphate | intracellular | 5.3.1.1 | EpC_01260 | -
Sedoheptulose-7-phosphate:D-glyceraldehyde-3-phosphate glycolaldehyde transferase | sedoheptulose 7-phosphate(2-) + D-glyceraldehyde 3-phosphate <=> D-xylulose 5-phosphate(2-) + D-ribose 5-phosphate | intracellular | 2.2.1.1 | EpC_11280 or EpC_29680 | -
D-ribose-5-phosphate aldose-ketose-isomerase | D-ribulose 5-phosphate(2-) <=> D-ribose 5-phosphate | intracellular | 5.3.1.20, 5.3.1.6 | EpC_29520 | -
D-Ribulose-5-phosphate 3-epimerase | D-xylulose 5-phosphate(2-) <=> D-ribulose 5-phosphate(2-) | intracellular | 5.1.3.1 | EpC_34110 | -
ATP:D-ribulose-5-phosphate 1-phosphotransferase | H(+) + D-ribulose 1,5-bisphosphate(4-) + ADP <=> D-ribulose 5-phosphate(2-) + ATP | intracellular | 2.7.1.19 | EpC_33980 | -
D-Fructose 6-phosphate:D-glyceraldehyde-3-phosphate glycolaldehyde transferase | D-xylulose 5-phosphate(2-) + D-erythrose 4-phosphate(2-) <=> D-glyceraldehyde 3-phosphate + beta-D-fructofuranose 6-phosphate(2-) | intracellular | 2.2.1.1 | EpC_11280 or EpC_29680 | -
D-glyceraldehyde-3-phosphate:NADP+ oxidoreductase (phosphorylating) | H(+) + 3-phosphonato-D-glyceroyl phosphate(4-) + NADPH <=> NADP(+) + D-glyceraldehyde 3-phosphate + phosphate | intracellular | 1.2.1.13, 1.2.1.59 | EpC_16320 | -
(S)-malate:NADP+ oxidoreductase | H(+) + oxaloacetate + NADPH <=> NADP(+) + (S)-malate | intracellular | 1.1.1.299, 1.1.1.82 | EpC_03060 | -
(S)-malate:NAD+ oxidoreductase | H(+) + NADH(2-) + oxaloacetate <=> NAD(+) + (S)-malate | intracellular | 1.1.1.299, 1.1.1.37, 1.1.1.38 | EpC_03060 | -
(S)-malate:NAD+ oxidoreductase (decarboxylating) | NAD(+) + (S)-malate <=> NADH(2-) + CO(2) + pyruvate | intracellular | 1.1.1.38, 1.1.1.39, 1.1.1.40, 4.1.1.3 | EpC_13570 | -
ATP:oxaloacetate carboxy-lyase (transphosphorylating;phosphoenolpyruvate-forming) | CO(2) + ADP + phosphoenolpyruvate <=> ATP + oxaloacetate | intracellular | 4.1.1.49 | EpC_34260 or EpC_01550 | -
L-Aspartate:2-oxoglutarate aminotransferase | oxaloacetate + L-glutamate <=> 2-oxoglutarate + L-aspartate(1-) | intracellular | 2.6.1.1 | EpC_22570 or EpC_12580 | -
L-Alanine:2-oxoglutarate aminotransferase | pyruvate + L-glutamate <=> 2-oxoglutarate + L-alanine zwitterion | intracellular | 2.6.1.2 | EpC_12580 or EpC_22570 | -
phosphate:oxaloacetate carboxy-lyase (adding phosphate;phosphoenolpyruvate-forming) | H(+) + oxaloacetate + phosphate <=> CO(2) + H2O + phosphoenolpyruvate | intracellular | 4.1.1.31 | EpC_01550 or EpC_34260 | -
D-Fructose-1,6-bisphosphate 1-phosphohydrolase | H2O + D-fructofuranose 1,6-bisphosphate(4-) <=> beta-D-fructofuranose 6-phosphate(2-) + phosphate | intracellular | 3.1.3.11 | EpC_01320 or EpC_05290 or EpC_01090 | -
Sedoheptulose 1,7-bisphosphate D-glyceraldehyde-3-phosphate-lyase | D-erythrose 4-phosphate(2-) + glycerone phosphate <=> sedoheptulose 1,7-bisphosphate(4-) | intracellular | 4.1.2.-, 4.1.2.13 | EpC_29650 | -
ATP:3-phospho-D-glycerate 1-phosphotransferase | 3-phosphonato-D-glyceroyl phosphate(4-) + ADP <=> 3-phospho-D-glycerate + ATP | intracellular | 2.7.2.3 | EpC_29660 | -

Subsystem: Carbon fixation in photosynthetic organisms